# Cardiolipin Biosynthesis CL(20:2(11Z,14Z)/14:0/18:1(9Z)/14:0) (PW230622)

Organism: Homo sapiens
Category: Metabolic

## Summary
Cardiolipin (CL) is an important component of the inner mitochondrial membrane where it constitutes about 20% of the total lipid composition. It is essential for the optimal function of numerous enzymes that are involved in mitochondrial energy metabolism (Wikipedia). Cardiolipin biosynthesis occurs mainly in the mitochondria, but there also exists an alternative synthesis route for CDP-diacylglycerol that takes place in the endoplasmic reticulum. This second route may supplement this pathway. All membrane-localized enzymes are coloured dark green in the image. First, dihydroxyacetone phosphate (or glycerone phosphate) from glycolysis is used by the cytosolic enzyme glycerol-3-phosphate dehydrogenase [NAD(+)] to synthesize sn-glycerol 3-phosphate. Second, the mitochondrial outer membrane enzyme glycerol-3-phosphate acyltransferase esterifies an acyl-group to the sn-1 position of sn-glycerol 3-phosphate to form 1-acyl-sn-glycerol 3-phosphate (lysophosphatidic acid or LPA). Third, the enzyme 1-acyl-sn-glycerol-3-phosphate acyltransferase converts LPA into phosphatidic acid (PA or 1,2-diacyl-sn-glycerol 3-phosphate) by esterifying an acyl-group to the sn-2 position of the glycerol backbone. PA is then transferred to the inner mitochondrial membrane to continue cardiolipin synthesis. Fourth, magnesium-dependent phosphatidate cytidylyltransferase catalyzes the conversion of PA into CDP-diacylglycerol. Fifth, CDP-diacylglycerol--glycerol-3-phosphate 3-phosphatidyltransferase synthesizes phosphatidylglycerophosphate (PGP). Sixth, phosphatidylglycerophosphatase and protein-tyrosine phosphatase dephosphorylates PGP to form phosphatidylglycerol (PG). Last, cardiolipin synthase catalyzes the synthesis of cardiolipin by transferring a phosphatidyl group from a second CDP-diacylglycerol to PG. It requires a divalent metal cation cofactor.

## Proteins
Glycerol-3-phosphate dehydrogenase [NAD(+)], cytoplasmic (GPD1, P21695); 1-Acyl-sn-glycerol-3-phosphate acyltransferase epsilon (AGPAT5, Q9NUQ2); Phosphatidate cytidylyltransferase 2 (CDS2, O95674); CDP-diacylglycerol--glycerol-3-phosphate 3-phosphatidyltransferase, mitochondrial (PGS1, Q32NB8); Phosphatidylglycerophosphatase and protein-tyrosine phosphatase 1 (PTPMT1, Q8WUK0); Cardiolipin synthase (CRLS1, Q9UJA2); Glycerol-3-phosphate acyltransferase

## Genes in the diagram
GPAM

## Metabolites
CDP-DG(18:1(9Z)/14:0); Coenzyme A; Cytidine monophosphate; Cytidine triphosphate; Dihydroxyacetone phosphate; Eicosadienoyl-CoA; Glycerol 3-phosphate; Hydrogen Ion; LysoPA(20:2(11Z,14Z)/0:0); NAD; NADH; PA(20:2(11Z,14Z)/14:0); PG(16:0/16:0); Phosphate; Pyrophosphate; Tetradecanoyl-CoA ; Water

## Reactions among these elements
1. Dihydroxyacetone phosphate + NADH => Glycerol 3-phosphate + NAD; enzyme: Glycerol-3-phosphate dehydrogenase [NAD(+)], cytoplasmic (GPD1)
2. Eicosadienoyl-CoA + Glycerol 3-phosphate => Coenzyme A + LysoPA(20:2(11Z,14Z)/0:0); enzyme: Glycerol-3-phosphate acyltransferase (GPAM)

## References
PMID 16678169, PMID 21173190, PMID 22409430, PMID 18238778